Fatty acid oxidation in Staphylococcus aureus subsp aureus COL
Subsystem of AGORA2 Staphylococcus aureus subsp aureus COL, a genome-scale metabolic model of Staphylococcus aureus subsp aureus COL, version 2.01. It holds 9 reactions and 8 genes.

reaction | equation | compartment | EC | gene rule | PMID
acetyl-CoA C-acyltransferase (butanoyl-CoA) (r) | Acetyl-CoA + Butanoyl-CoA ⇌ 3-Oxohexanoyl-CoA + Coenzyme A | cytosol | 2.3.1.16 | (SACOL_RS03215 or SACOL_RS02145 or SACOL_RS01080) or (SACOL_RS03215 or SACOL_RS02145) | -
acetyl-CoA C-acyltransferase (hexanoyl-CoA) (r) | Acetyl-CoA + Hexanoyl-CoA (n-C6:0CoA) ⇌ 3-Oxooctanoyl-CoA + Coenzyme A | cytosol | 2.3.1.16 | SACOL_RS03215 or SACOL_RS02145 or SACOL_RS01080 | -
acetyl-CoA C-acyltransferase (octanoyl-CoA) (r) | Acetyl-CoA + Octanoyl-CoA (n-C8:0CoA) ⇌ 3-Oxodecanoyl-CoA + Coenzyme A | cytosol | 2.3.1.16 | SACOL_RS03215 or SACOL_RS02145 or SACOL_RS01080 | -
acetyl-CoA C-acyltransferase (decanoyl-CoA) (r) | Acetyl-CoA + Decanoyl-CoA (n-C10:0CoA) ⇌ 3-Oxododecanoyl-CoA + Coenzyme A | cytosol | 2.3.1.16 | SACOL_RS03215 or SACOL_RS02145 or SACOL_RS01080 | -
acetyl-CoA C-acyltransferase (dodecanoyl-CoA) (r) | Acetyl-CoA + Dodecanoyl-CoA (n-C12:0CoA) ⇌ 3-Oxotetradecanoyl-CoA + Coenzyme A | cytosol | 2.3.1.16 | SACOL_RS03215 or SACOL_RS01080 or SACOL_RS02145 | -
acetyl-CoA C-acyltransferase (tetradecanoyl-CoA) (r) | Acetyl-CoA + Tetradecanoyl-CoA (n-C14:0CoA) ⇌ 3-oxopalmitoyl-CoA(4-) + Coenzyme A | cytosol | 2.3.1.16 | SACOL_RS02145 or SACOL_RS01080 or SACOL_RS03215 | -
Acetyl Coenzyme A Carboxylase | Acetyl-CoA + ATP + Bicarbonate → ADP + proton + Malonyl-CoA + hydrogenphosphate | cytosol | 6.4.1.2 | SACOL_RS08475 or SACOL_RS08480 | -
Malonyl Coenzyme A-Acp Transacylase | acyl carrier protein + Malonyl-CoA ⇌ Coenzyme A + Malonyl-[acyl-carrier protein] | cytosol | 2.3.1.85 | SACOL_RS06360 | -
Acetyl Coenzyme A Acp Transacylase | acyl carrier protein + Acetyl-CoA ⇌ Acetyl-ACP + Coenzyme A | cytosol | 2.3.1.38 | SACOL_RS05050 and SACOL_RS05055 | -

Genes: SACOL_RS03215, SACOL_RS02145, SACOL_RS01080, SACOL_RS08475, SACOL_RS08480, SACOL_RS05050, SACOL_RS05055, SACOL_RS06360